The Consensus Genome-Scale Metabolic Model of Kluyveromyces marxianus (LabFisUFV/KmarxianusEthanol): Ascorbate and aldarate metabolism
Organism: Kluyveromyces marxianus
3 reactions and 2 genes.

1. ascorbate[c]<=>L-xylo-hexulonolactone[c] (r_0099), EC 1.1.3.8
   ascorbate <-> L-xylo-hexulonolactone  (cytoplasm)
   Genes: ALO1 [KLMA_70261]

2. L-gulono-1,4-lactone:oxygen 2-oxidoreductase (r_0100), EC 1.1.3.8
   L-gulono-1,4-lactone + oxygen <-> hydrogen peroxide + L-xylo-hexulonolactone  (cytoplasm)
   Genes: ALO1 [KLMA_70261]

3. myo-Inositol:oxygen oxidoreductase (r_0101), EC 1.13.99.1
   myo-inositol + oxygen -> D-glucuronate + H2O  (cytoplasm)
   Genes: MIOX5 [KLMA_20050]